ic_1306 (pascalaldo/bigg_models_data), a genome-scale metabolic model of an organism or community that the file does not name: subsystems with one or two reactions

Histidine metabolism
- Urocanate + H2O => 4-Imidazolone-5-propanoate in the cytosol. urocanate hydratase, no gene assigned. Closed in the default model.

Transport Outer Membrane
- H+ [periplasm] + Salmochelin-S4-Fe-III [extracellular space] => Salmochelin-S4-Fe-III [periplasm] + H+ [cytosol]. Salmochelin S4 Fe III transport via ton system extracellular, encoded by (c2690 or c1250) and (c1717 and c3740 and c3741).

Translation
- Uracil + 2 H+ + alpha-D-Ribose 5-phosphate => H2O + Pseudouridine 5-phosphate in the cytosol. Pseudouridylate synthase, encoded by c3116.

Tranpsort, Inner Membrane
- L-Galactonate [periplasm] + H+ [periplasm] => L-Galactonate [cytosol] + H+ [cytosol]. L-galactonate transport via proton symport (periplasm), encoded by c4921.

Tryptophan metabolism
- 2-Oxoglutarate + L-Tryptophan <=> Indolepyruvate + L-Glutamate in the cytosol. tryptophan transaminase (EC 2.6.1.27), encoded by c5031.

Benzoate degradation
- 3-Oxoadipyl-CoA + CoA => Acetyl-CoA + Succinyl-CoA in the cytosol. 3-oxoadipyl-CoA thiolase (EC 2.3.1.16, 2.3.1.174), encoded by c3441.

siderophore biosynthesis
- Isochorismate => salicylate + Pyruvate in the cytosol. salicylate synthase (EC 4.2.99.21), encoded by c2419.

iron metabolism
- Iron [extracellular space] <=> Iron [periplasm]. iron transporter, encoded by c2422 or c2421.
- Iron [periplasm] <=> Iron [cytosol]. iron transporter, encoded by c2422 or c2421.

purine metabolism
- dAMP + ATP <=> ADP + dADP in the cytosol. adenylate kinase, encoded by c0594.

penicillin breakdown
- Penicillin G [extracellular space] <=> Penicillin G [periplasm]. Penicillin transport via outer membrane porin, encoded by c0388 or c1071 or c1822 or c2758.
- 6 Aminopenicillanic acid [extracellular space] <=> 6 Aminopenicillanic acid [periplasm]. 6 aminopenicillanic acid transport via outer membrane porin, encoded by c0388 or c1071 or c1822 or c2758.

Lipopolysaccharide Biosynthesis Recycling
- 1' Phosphoethanolamin lipidIVa + periplasmic lipid A binding protein => 1' Phosphoethanolamin lipidIVa in the periplasm. phosphoethanolamine lipid IVa transport via vector periplasm to extracellular, encoded by (c3961 and c5362 and c5363) or (c3961 and c5362 and c5363 and c3959).
- 1' Phosphoethanolamin lipidIVa [periplasm] => 1' Phosphoethanolamin lipidIVa [extracellular space] + periplasmic lipid A binding protein [periplasm]. phosphoethanolamine lipid IVa transport via vector periplasm to extracellular, encoded by c0067 and c0732.

Aromatic Acid Breakdown
- Phenylacetic acid [extracellular space] <=> Phenylacetic acid [periplasm]. Phenylacetic acid transport via outer membrane porin, encoded by c0388 or c1071 or c1822 or c2758.